One subsystem of NCI_H226 (SysBioChalmers/EnzymeConstrained_humanModels), a genome-scale metabolic model of Homo sapiens: 12 reactions and 11 genes.

1. Very-Long-Chain 3-Oxoacyl Coenzyme A Synthase, EC 2.3.1.199
   H+ + heptadecanoyl-CoA + malonyl-CoA -> 3-oxononadecanoyl-CoA + CO2 + CoA  (cytosol)
   Genes: ELOVL5 or ELOVL1 or ELOVL7 or ELOVL6 or ELOVL2
   Evidence: PMID 10479480

2. Very-Long-Chain 3-Oxoacyl Coenzyme A Reductase, EC 1.1.1.330
   3-oxononadecanoyl-CoA + H+ + NADPH -> 3-hydroxynonadecanoyl-CoA + NADP+  (cytosol)
   Genes: HSD17B12
   Evidence: PMID 10479480

3. Very-Long-Chain (3R)-3-Hydroxyacyl Coenzyme A Dehydratase, EC 4.2.1.134
   3-hydroxynonadecanoyl-CoA -> (2E)-nonadecenoyl-CoA + H2O  (cytosol)
   Genes: HACD3 or HIGD2A or HACD1 or HACD2
   Evidence: PMID 10479480

4. Very-Long-Chain Enoyl Coenzyme A Reductase, EC 1.3.1.93
   (2E)-nonadecenoyl-CoA + H+ + NADPH -> NADP+ + nonadecanoyl-CoA  (cytosol)
   Genes: TECR
   Evidence: PMID 10479480

5. Very-Long-Chain 3-Oxoacyl Coenzyme A Synthase, EC 2.3.1.199
   H+ + malonyl-CoA + nonadecanoyl-CoA -> 3-oxoheneicosanoyl-CoA + CO2 + CoA  (cytosol)
   Genes: ELOVL5 or ELOVL1 or ELOVL7 or ELOVL6 or ELOVL2
   Evidence: PMID 10479480

6. Very-Long-Chain 3-Oxoacyl Coenzyme A Reductase, EC 1.1.1.330
   3-oxoheneicosanoyl-CoA + H+ + NADPH -> 3-hydroxyheneicosanoyl-CoA + NADP+  (cytosol)
   Genes: HSD17B12
   Evidence: PMID 10479480

7. Very-Long-Chain (3R)-3-Hydroxyacyl Coenzyme A Dehydratase, EC 4.2.1.134
   3-hydroxyheneicosanoyl-CoA -> (2E)-heneicosenoyl-CoA + H2O  (cytosol)
   Genes: HACD3 or HIGD2A or HACD1 or HACD2
   Evidence: PMID 10479480

8. Very-Long-Chain Enoyl Coenzyme A Reductase, EC 1.3.1.93
   (2E)-heneicosenoyl-CoA + H+ + NADPH -> heneicosanoyl-CoA + NADP+  (cytosol)
   Genes: TECR
   Evidence: PMID 10479480

9. Very-Long-Chain 3-Oxoacyl Coenzyme A Synthase, EC 2.3.1.199
   H+ + heneicosanoyl-CoA + malonyl-CoA -> 3-oxotricosanoyl-CoA + CO2 + CoA  (cytosol)
   Genes: ELOVL5 or ELOVL1 or ELOVL7 or ELOVL6 or ELOVL2
   Evidence: PMID 10479480

10. Very-Long-Chain 3-Oxoacyl Coenzyme A Reductase, EC 1.1.1.330
   3-oxotricosanoyl-CoA + H+ + NADPH -> 3-hydroxytricosanoyl-CoA + NADP+  (cytosol)
   Genes: HSD17B12
   Evidence: PMID 10479480

11. Very-Long-Chain (3R)-3-Hydroxyacyl Coenzyme A Dehydratase, EC 4.2.1.134
   3-hydroxytricosanoyl-CoA -> (2E)-tricosenoyl-CoA + H2O  (cytosol)
   Genes: HACD3 or HIGD2A or HACD1 or HACD2
   Evidence: PMID 10479480

12. Very-Long-Chain Enoyl Coenzyme A Reductase, EC 1.3.1.93
   (2E)-tricosenoyl-CoA + H+ + NADPH -> NADP+ + tricosanoyl-CoA  (cytosol)
   Genes: TECR
   Evidence: PMID 10479480

Genes: ELOVL5, ELOVL1, ELOVL7, ELOVL6, ELOVL2, HSD17B12, HACD3, HIGD2A, HACD1, HACD2, TECR

Subsystem: Fatty acid elongation (odd-chain)